Microbial metabolism in diverse environments - Populus euphratica (Euphrates poplar) (part 1 of 2)
KEGG pathway peu01120
Organism: Populus euphratica (Euphrates poplar) (Eukaryotes > Plants > Eudicots > Willow family)
Derived from the reference map by orthology, which does not show that the pathway is active here.
Class: Pathway map

Reductive pentose phosphate cycle (Calvin cycle) (module M00165, complete in this genome)
1. CO2 + D-Ribulose 1,5-bisphosphate <=> 3-Phospho-D-glycerate. D-Ribulose 1,5-bisphosphate + CO2 + H2O <=> 2 3-Phospho-D-glycerate (R00024, EC 4.1.1.39). Catalysed by ribulose-bisphosphate carboxylase large chain: 105121653, rbcL (20160452); ribulose-bisphosphate carboxylase small chain: 105119284, 105123372, 105132993, 105139274.
2. 3-Phospho-D-glycerate <=> 3-Phospho-D-glyceroyl phosphate. ATP + 3-Phospho-D-glycerate <=> ADP + 3-Phospho-D-glyceroyl phosphate (R01512, EC 2.7.2.3). Catalysed by phosphoglycerate kinase: 105117793, 105117801, 105119970, 105120069, 105129720.
3. 3-Phospho-D-glyceroyl phosphate <=> D-Glyceraldehyde 3-phosphate. D-Glyceraldehyde 3-phosphate + Orthophosphate + NAD+ <=> 3-Phospho-D-glyceroyl phosphate + NADH + H+ (R01061, EC 1.2.1.12). Catalysed by glyceraldehyde 3-phosphate dehydrogenase (phosphorylating): 105117879, GAPCP-2 (105119788), 105119805, 105125366, 105137505, 105140173. Alternatively: D-Glyceraldehyde 3-phosphate + Orthophosphate + NADP+ <=> 3-Phospho-D-glyceroyl phosphate + NADPH + H+ (R01063, EC 1.2.1.13). Catalysed by glyceraldehyde-3-phosphate dehydrogenase (NADP+) (phosphorylating): 105110306, 105132106, 105132825, 105137219.
4. D-Glyceraldehyde 3-phosphate <=> Glycerone phosphate (R01015, EC 5.3.1.1). Catalysed by triosephosphate isomerase (TIM): 105127555, 105129687, 105133156, 105134517, 105138347, 105141298.
5. D-Glyceraldehyde 3-phosphate + Glycerone phosphate <=> D-Fructose 1,6-bisphosphate. D-Fructose 1,6-bisphosphate <=> Glycerone phosphate + D-Glyceraldehyde 3-phosphate (R01068, EC 4.1.2.13). Catalysed by fructose-bisphosphate aldolase, class I: 105107922, 105124443, 105134479, 105134884, 105135520, 105136255, 105139261, FBA1 (105141749), 105142818.
6. D-Fructose 1,6-bisphosphate <=> D-Fructose 6-phosphate. D-Fructose 1,6-bisphosphate + H2O <=> D-Fructose 6-phosphate + Orthophosphate (R00762, EC 3.1.3.11). Catalysed by fructose-1,6-bisphosphatase I: 105113510, 105114339, 105117110, 105138610, 105139464.
7. D-Fructose 6-phosphate + D-Glyceraldehyde 3-phosphate <=> D-Erythrose 4-phosphate + D-Xylulose 5-phosphate (R01067, EC 2.2.1.1). Catalysed by transketolase: 105120798, 105132364, 105137116.
8. D-Erythrose 4-phosphate + Glycerone phosphate <=> Sedoheptulose 1,7-bisphosphate. Sedoheptulose 1,7-bisphosphate <=> Glycerone phosphate + D-Erythrose 4-phosphate (R01829, EC 4.1.2.13). Catalysed by fructose-bisphosphate aldolase, class I: 105107922, 105124443, 105134479, 105134884, 105135520, 105136255, 105139261, FBA1, 105142818.
9. From the product of step 7: D-Erythrose 4-phosphate + D-Fructose 6-phosphate <=> Sedoheptulose 7-phosphate + D-Glyceraldehyde 3-phosphate. Sedoheptulose 7-phosphate + D-Glyceraldehyde 3-phosphate <=> D-Erythrose 4-phosphate + D-Fructose 6-phosphate (R08575, EC 2.2.1.2). Catalysed by transaldolase: 105121364, 105123107, 105133779.
10. From the product of step 8: Sedoheptulose 1,7-bisphosphate <=> Sedoheptulose 7-phosphate. Sedoheptulose 1,7-bisphosphate + H2O <=> Sedoheptulose 7-phosphate + Orthophosphate (R01845, EC 3.1.3.37). Catalysed by sedoheptulose-bisphosphatase: 105133633.
11. Sedoheptulose 7-phosphate + D-Glyceraldehyde 3-phosphate <=> D-Ribose 5-phosphate + D-Xylulose 5-phosphate (R01641, EC 2.2.1.1). Catalysed by transketolase: 105120798, 105132364, 105137116.
12. D-Ribose 5-phosphate <=> D-Ribulose 5-phosphate (R01056, EC 5.3.1.6). Catalysed by ribose 5-phosphate isomerase A: 105110811, 105111918, 105124634, 105127592, 105127593, EMB3119 (105131246), 105132973, 105135496, 105136785.
13. From the product of step 11: D-Xylulose 5-phosphate <=> D-Ribulose 5-phosphate. D-Ribulose 5-phosphate <=> D-Xylulose 5-phosphate (R01529, EC 5.1.3.1). Catalysed by ribulose-phosphate 3-epimerase: 105110563, RPE (105141609).
14. D-Ribulose 5-phosphate <=> D-Ribulose 1,5-bisphosphate. ATP + D-Ribulose 5-phosphate <=> ADP + D-Ribulose 1,5-bisphosphate (R01523, EC 2.7.1.19). Catalysed by phosphoribulokinase: 105121491, PRK (105128216).

Pentose phosphate pathway (Pentose phosphate cycle) (module M00004, complete in this genome)
1. beta-D-Glucose 6-phosphate <=> D-Glucono-1,5-lactone 6-phosphate. beta-D-Glucose 6-phosphate + NADP+ <=> D-Glucono-1,5-lactone 6-phosphate + NADPH + H+ (R02736, EC 1.1.1.363, 1.1.1.49). Catalysed by glucose-6-phosphate 1-dehydrogenase: 105115108, 105115140, 105116615, 105123046, 105125192, 105133723, 105140190. Alternatively: beta-D-Glucose 6-phosphate + NAD+ <=> D-Glucono-1,5-lactone 6-phosphate + NADH + H+ (R10907, EC 1.1.1.363). Catalysed by glucose-6-phosphate 1-dehydrogenase: 105115108, 105115140, 105116615, 105123046, 105125192, 105133723, 105140190.
2. D-Glucono-1,5-lactone 6-phosphate <=> 6-Phospho-D-gluconate. D-Glucono-1,5-lactone 6-phosphate + H2O <=> 6-Phospho-D-gluconate (R02035, EC 3.1.1.31). Catalysed by 6-phosphogluconolactonase: 105116199, PGL1 (105121734), 105139099, 105139797, 105139798.
3. 6-Phospho-D-gluconate <=> D-Ribulose 5-phosphate. 6-Phospho-D-gluconate + NADP+ <=> D-Ribulose 5-phosphate + CO2 + NADPH + H+ (R01528, EC 1.1.1.44). Catalysed by 6-phosphogluconate dehydrogenase: 105116230, 105123305, 105124301, 105127373. Alternatively: 6-Phospho-D-gluconate + NAD+ <=> D-Ribulose 5-phosphate + CO2 + NADH + H+ (R10221, EC 1.1.1.343). Catalysed by 6-phosphogluconate dehydrogenase: 105116230, 105123305, 105124301, 105127373.
4. D-Ribulose 5-phosphate <=> D-Xylulose 5-phosphate. Reaction R01529 (105110563, RPE), as in step 13 of module M00165.
5. From the product of step 3: D-Ribulose 5-phosphate <=> D-Ribose 5-phosphate. Reaction R01056 (105110811, 105111918, 105124634, 105127592, 105127593, EMB3119, 105132973, 105135496, 105136785), as in step 12 of module M00165.
6. D-Ribose 5-phosphate + D-Xylulose 5-phosphate <=> Sedoheptulose 7-phosphate + D-Glyceraldehyde 3-phosphate. Reaction R01641 (105120798, 105132364, 105137116), as in step 11 of module M00165.
7. Sedoheptulose 7-phosphate + D-Glyceraldehyde 3-phosphate <=> D-Erythrose 4-phosphate + D-Fructose 6-phosphate. Reaction R08575 (105121364, 105123107, 105133779), as in step 9 of module M00165.
8. D-Erythrose 4-phosphate + D-Xylulose 5-phosphate <=> D-Fructose 6-phosphate + D-Glyceraldehyde 3-phosphate. Reaction R01067 (105120798, 105132364, 105137116), as in step 7 of module M00165.
9. D-Fructose 6-phosphate <=> alpha-D-Glucose 6-phosphate. alpha-D-Glucose 6-phosphate <=> D-Fructose 6-phosphate (R13199, EC 5.3.1.9). Catalysed by glucose-6-phosphate isomerase: PGI1 (105120419), 105123859.
10. alpha-D-Glucose 6-phosphate <=> beta-D-Glucose 6-phosphate (R02739, EC 5.1.3.15, 5.3.1.9). Catalysed by glucose-6-phosphate 1-epimerase: 105109951, 105117129, 105122877, 105124799, 105126603, 105127368, 105132685, 105139257; glucose-6-phosphate isomerase: PGI1, 105123859.

C4-dicarboxylic acid cycle, NAD - malic enzyme type (module M00171, complete in this genome)
1. Phosphoenolpyruvate <=> Oxaloacetate. Orthophosphate + Oxaloacetate <=> H2O + Phosphoenolpyruvate + CO2 (R00345, EC 4.1.1.31). Catalysed by phosphoenolpyruvate carboxylase: 105111755, PPC4 (105114056), 105116468, 105119321, 105123436, 105129276.
2. Oxaloacetate <=> L-Aspartate. L-Aspartate + 2-Oxoglutarate <=> Oxaloacetate + L-Glutamate (R00355, EC 2.6.1.1). Catalysed by aspartate aminotransferase, cytoplasmic: 105118603, ASP3 (105122307), 105122308, 105138942, 105142454; aspartate aminotransferase, mitochondrial: 105121872, 105132131.
3. L-Aspartate <=> Oxaloacetate. Reaction R00355 (105118603, ASP3, 105122308, 105138942, 105142454, 105121872, 105132131), as in step 2 of module M00171.
4. Oxaloacetate <=> (S)-Malate. (S)-Malate + NAD+ <=> Oxaloacetate + NADH + H+ (R00342, EC 1.1.1.37). Catalysed by malate dehydrogenase: 105120034, 105120762, 105120763, 105129446, 105129924; malate dehydrogenase: 105107256, 105109696, 105112651, 105115016, 105120290, 105123285, 105123286, PMDH1 (105123788), 105139985, 105140820.
5. (S)-Malate <=> Pyruvate. (S)-Malate + NAD+ <=> Pyruvate + CO2 + NADH + H+ (R00214, EC 1.1.1.39). Catalysed by malate dehydrogenase (decarboxylating): NAD-ME1 (105120704), 105124900, NAD-ME2 (105133444), 105138021.
6. Pyruvate <=> L-Alanine. L-Alanine + 2-Oxoglutarate <=> Pyruvate + L-Glutamate (R00258, EC 2.6.1.2). Catalysed by alanine transaminase: 105134013, 105142611; glutamate--glyoxylate aminotransferase: 105118417, 105132439.
7. L-Alanine <=> Pyruvate. Reaction R00258 (105134013, 105142611, 105118417, 105132439), as in step 6 of module M00171.
8. Pyruvate <=> Phosphoenolpyruvate. ATP + Pyruvate + Orthophosphate <=> AMP + Phosphoenolpyruvate + Diphosphate (R00206, EC 2.7.9.1). Catalysed by pyruvate, orthophosphate dikinase: PPDK (105115587).

C4-dicarboxylic acid cycle, NADP - malic enzyme type (module M00172, complete in this genome)
1. Phosphoenolpyruvate <=> Oxaloacetate. Reaction R00345 (105111755, PPC4, 105116468, 105119321, 105123436, 105129276), as in step 1 of module M00171.
2. Oxaloacetate <=> (S)-Malate. (S)-Malate + NADP+ <=> Oxaloacetate + NADPH + H+ (R00343, EC 1.1.1.82). Catalysed by malate dehydrogenase (NADP+): 105130696.
3. (S)-Malate <=> Pyruvate + CO2. (S)-Malate + NADP+ <=> Pyruvate + CO2 + NADPH + H+ (R00216, EC 1.1.1.40). Catalysed by malate dehydrogenase (oxaloacetate-decarboxylating)(NADP+): 105109728, 105112916, 105115292, 105118352, 105120044, 105122265.
4. Pyruvate <=> Phosphoenolpyruvate. Reaction R00206 (PPDK), as in step 8 of module M00171.

Assimilatory nitrate reduction, nitrate => ammonia (module M00531, complete in this genome)
1. Nitrate <=> Nitrite. Nitrite + NAD+ + H2O <=> Nitrate + NADH + H+ (R00794, EC 1.7.1.1, 1.7.1.2). Catalysed by nitrate reductase (NAD(P)H): 105116456, 105120308, 105127858. Alternatively: Nitrite + NADP+ + H2O <=> Nitrate + NADPH + H+ (R00796, EC 1.7.1.2, 1.7.1.3). Catalysed by nitrate reductase (NAD(P)H): 105116456, 105120308, 105127858.
2. Nitrite <=> Ammonia. Ammonia + 2 H2O + 6 Oxidized ferredoxin <=> Nitrite + 6 Reduced ferredoxin + 6 H+ (R00790, EC 1.7.7.1). Catalysed by ferredoxin-nitrite reductase: NIR1 (105112093).

Further reactions
Acetyl-CoA <=> Malonyl-CoA. ATP + Acetyl-CoA + HCO3- <=> ADP + Orthophosphate + Malonyl-CoA (R00742, EC 6.4.1.2). Catalysed by acetyl-CoA carboxylase, biotin carboxylase subunit: 105120906, 105122526; acetyl-CoA carboxylase carboxyl transferase subunit alpha: CAC3 (105114323), 105121973, 105133529; acetyl-CoA carboxylase carboxyl transferase subunit beta: accD (20160453); acetyl-CoA carboxylase biotin carboxyl carrier protein: 105107757, 105117430, 105117472; acetyl-CoA carboxylase / biotin carboxylase 1: 105112228, 105127900.
3-Hydroxypropionyl-CoA <=> Propenoyl-CoA. 3-Hydroxypropionyl-CoA <=> Propenoyl-CoA + H2O (R03045, EC 4.2.1.17). Catalysed by enoyl-CoA hydratase: 105115385, 105122438.
Succinate <=> Fumarate. Quinone + Succinate <=> Hydroquinone + Fumarate (R02164, EC 1.3.5.1). Catalysed by succinate dehydrogenase (ubiquinone) flavoprotein subunit: 105110408, 105126570; succinate dehydrogenase (ubiquinone) iron-sulfur subunit: SDH2-2 (105140198).
Fumarate <=> (S)-Malate. (S)-Malate <=> Fumarate + H2O (R01082, EC 4.2.1.2). Catalysed by fumarate hydratase, class II: FUM1 (105113344).
Succinate semialdehyde <=> 4-Hydroxybutanoic acid. 4-Hydroxybutanoic acid + NADP+ <=> Succinate semialdehyde + H+ + NADPH (R09281, EC 1.1.1.-). Catalysed by glyoxylate/succinic semialdehyde reductase: 105113646, 105117235, 105118516, 105118957.
Crotonoyl-CoA <=> (S)-3-Hydroxybutanoyl-CoA. (S)-3-Hydroxybutanoyl-CoA <=> Crotonoyl-CoA + H2O (R03026, EC 4.2.1.17). Catalysed by enoyl-CoA hydratase: 105115385, 105122438.
Acetoacetyl-CoA <=> Acetyl-CoA. 2 Acetyl-CoA <=> CoA + Acetoacetyl-CoA (R00238, EC 2.3.1.9). Catalysed by acetyl-CoA C-acetyltransferase: 105109356, 105113552.
2-Oxoglutarate <=> Isocitrate. Isocitrate + NADP+ <=> 2-Oxoglutarate + CO2 + NADPH + H+ (R00267, EC 1.1.1.42). Catalysed by isocitrate dehydrogenase: 105112062, 105116445, 105118257, 105135288, 105141713.
Isocitrate <=> cis-Aconitate. Isocitrate <=> cis-Aconitate + H2O (R01900, EC 4.2.1.3). Catalysed by aconitate hydratase: 105124086, 105141670, 105142723.
cis-Aconitate <=> Citrate. Citrate <=> cis-Aconitate + H2O (R01325, EC 4.2.1.3). Catalysed by aconitate hydratase: 105124086, 105141670, 105142723.
Citrate <=> Acetyl-CoA. ATP + Citrate + CoA <=> ADP + Orthophosphate + Acetyl-CoA + Oxaloacetate (R00352, EC 2.3.3.8). Catalysed by ATP citrate (pro-S)-lyase: 105122521, 105125203, 105132358, 105135700.
Oxaloacetate + Acetyl-CoA <=> Citrate. Citrate + CoA <=> Acetyl-CoA + H2O + Oxaloacetate (R00351, EC 2.3.3.1). Catalysed by citrate synthase: ATCS (105109319), 105113273, CSY3 (105132119).
Isocitrate <=> Oxalosuccinate. Isocitrate + NADP+ <=> Oxalosuccinate + NADPH + H+ (R01899, EC 1.1.1.42). Catalysed by isocitrate dehydrogenase: 105112062, 105116445, 105118257, 105135288, 105141713.
Oxalosuccinate <=> 2-Oxoglutarate. Oxalosuccinate <=> 2-Oxoglutarate + CO2 (R00268, EC 1.1.1.42). Catalysed by isocitrate dehydrogenase: 105112062, 105116445, 105118257, 105135288, 105141713.
2-Oxoglutarate <=> L-Glutamate. L-Glutamate + NADP+ + H2O <=> 2-Oxoglutarate + Ammonia + NADPH + H+ (R00248, EC 1.4.1.3, 1.4.1.4). Catalysed by glutamate dehydrogenase (NAD(P)+): 105110261, 105123550, 105132514, 105136621; glutamate dehydrogenase (NADP+): 105113298.
Glycine <=> L-Serine. 5,10-Methylenetetrahydrofolate + Glycine + H2O <=> Tetrahydrofolate + L-Serine (R00945, EC 2.1.2.1). Catalysed by glycine hydroxymethyltransferase: SHM4 (105110322), 105112338, 105117000, 105119214, 105120472, SHM3 (105122227), 105127876, 105131695, 105141146.
L-Serine <=> Hydroxypyruvate. L-Serine + Glyoxylate <=> Hydroxypyruvate + Glycine (R00588, EC 2.6.1.45). Catalysed by alanine-glyoxylate transaminase / serine-glyoxylate transaminase / serine-pyruvate transaminase: 105131035, 105139148.
Hydroxypyruvate <=> D-Glycerate. D-Glycerate + NAD+ <=> Hydroxypyruvate + NADH + H+ (R01388, EC 1.1.1.29, 1.1.1.81). Catalysed by glycerate dehydrogenase: HPR (105141210); glyoxylate/hydroxypyruvate reductase: 105109171, 105109172, 105128969, 105132820, 105132839.
2-Phospho-D-glycerate <=> Phosphoenolpyruvate. 2-Phospho-D-glycerate <=> Phosphoenolpyruvate + H2O (R00658, EC 4.2.1.11). Catalysed by enolase 1/2/3: ENO1 (105111745), LOS2 (105121784), 105131092, 105137596.
5-Carboxy-2-pentenoyl-CoA <=> (3S)-3-Hydroxyadipyl-CoA. 5-Carboxy-2-pentenoyl-CoA + H2O <=> (3S)-3-Hydroxyadipyl-CoA (R06942, EC 4.2.1.17). Catalysed by enoyl-CoA hydratase: 105115385, 105122438.
(3S)-3-Hydroxyadipyl-CoA <=> 3-Oxoadipyl-CoA. (3S)-3-Hydroxyadipyl-CoA + NAD+ <=> 3-Oxoadipyl-CoA + NADH + H+ (R06941, EC 1.1.1.157). Catalysed by 3-hydroxybutyryl-CoA dehydrogenase: 105139160.
Acetate <=> Acetyl-CoA. ATP + Acetate + CoA <=> AMP + Diphosphate + Acetyl-CoA (R00235, EC 6.2.1.1). Catalysed by acetyl-CoA synthetase: ACS (105132109); acetate/butyrate---CoA ligase: AAE7 (105122780).
Formate + Tetrahydrofolate <=> 10-Formyltetrahydrofolate. Tetrahydrofolate + Formate + ATP <=> ADP + Orthophosphate + 10-Formyltetrahydrofolate (R00943, EC 6.3.4.3). Catalysed by formate--tetrahydrofolate ligase: 105126136, 105126137, 105134994.
5,10-Methylenetetrahydrofolate <=> 5-Methyltetrahydrofolate. 5-Methyltetrahydrofolate + NAD+ <=> 5,10-Methylenetetrahydrofolate + NADH + H+ (R07168, EC 1.5.1.54). Catalysed by methylenetetrahydrofolate reductase (NADH): 105111008, 105111545.
(2R)-3-Sulfolactate <=> 3-Sulfopyruvate. (2R)-3-Sulfolactate + NAD+ <=> 3-Sulfopyruvate + NADH + H+ (R07136, EC 1.1.1.37). Catalysed by malate dehydrogenase: 105120034, 105120762, 105120763, 105129446, 105129924; malate dehydrogenase: 105107256, 105109696, 105112651, 105115016, 105120290, 105123285, 105123286, PMDH1, 105139985, 105140820.
L-Aspartate <=> 4-Phospho-L-aspartate. ATP + L-Aspartate <=> ADP + 4-Phospho-L-aspartate (R00480, EC 2.7.2.4). Catalysed by aspartate kinase: 105112202, 105112222, 105125834; bifunctional aspartokinase / homoserine dehydrogenase 1: 105112253, 105133835.
4-Phospho-L-aspartate <=> L-Aspartate 4-semialdehyde. L-Aspartate 4-semialdehyde + Orthophosphate + NADP+ <=> 4-Phospho-L-aspartate + NADPH + H+ (R02291, EC 1.2.1.11). Catalysed by aspartate-semialdehyde dehydrogenase: 105123746, 105125499.
3-Oxopropanoate <=> Acetyl-CoA. 3-Oxopropanoate + CoA + NAD+ <=> Acetyl-CoA + CO2 + NADH + H+ (R00705, EC 1.2.1.18, 1.2.1.27). Catalysed by malonate-semialdehyde dehydrogenase (acetylating) / methylmalonate-semialdehyde dehydrogenase: 105109975, 105109991, 105111606, 105113801.
3-Oxopropanoate <=> Acetyl-CoA. 3-Oxopropanoate + CoA + NADP+ <=> Acetyl-CoA + CO2 + NADPH + H+ (R00706, EC 1.2.1.18). Catalysed by malonate-semialdehyde dehydrogenase (acetylating) / methylmalonate-semialdehyde dehydrogenase: 105109975, 105109991, 105111606, 105113801.
Glycerone <=> Glycerone phosphate. ATP + Glycerone <=> ADP + Glycerone phosphate (R01011, EC 2.7.1.29). Catalysed by triose/dihydroxyacetone kinase / FAD-AMP lyase (cyclizing): 105133296.
D-Fructose 6-phosphate <=> D-Fructose 1,6-bisphosphate. ATP + D-Fructose 6-phosphate <=> ADP + D-Fructose 1,6-bisphosphate (R00756, EC 2.7.1.11). Catalysed by 6-phosphofructokinase 1: 105112424, 105113005, 105119831, 105122256, PFK5 (105123803), PFK4 (105124166), PFK2 (105136454).
Oxaloacetate <=> Phosphoenolpyruvate. ATP + Oxaloacetate <=> ADP + Phosphoenolpyruvate + CO2 (R00341, EC 4.1.1.49). Catalysed by phosphoenolpyruvate carboxykinase (ATP): 105120459, 105123811.
Sulfate <=> Adenylyl sulfate. ATP + Sulfate <=> Diphosphate + Adenylyl sulfate (R00529, EC 2.7.7.4). Catalysed by 3'-phosphoadenosine 5'-phosphosulfate synthase: 105127615, 105128847, 105130008, 105140118.
Adenylyl sulfate <=> 3'-Phosphoadenylyl sulfate. ATP + Adenylyl sulfate <=> ADP + 3'-Phosphoadenylyl sulfate (R00509, EC 2.7.1.25). Catalysed by adenylylsulfate kinase: 105109090, 105117726, 105118783, 105129804, APK3 (105132518); 3'-phosphoadenosine 5'-phosphosulfate synthase: 105127615, 105128847, 105130008, 105140118.
Sulfite <=> Hydrogen sulfide. Hydrogen sulfide + 6 Oxidized ferredoxin + 3 H2O <=> Sulfite + 6 Reduced ferredoxin + 6 H+ (R00859, EC 1.8.7.1). Catalysed by sulfite reductase (ferredoxin): 105126388, 105130993, 105140330.
Acetaldehyde <=> Acetate. Acetaldehyde + NAD+ + H2O <=> Acetate + NADH + H+ (R00710, EC 1.2.1.3). Catalysed by aldehyde dehydrogenase (NAD+): 105107247, 105109452, 105109973, 105110194, 105112268, ALDH3F1 (105126661), ALDH3H1 (105127783), 105128564, 105130341, 105139547, 105139548; aldehyde dehydrogenase family 7 member A1: 105133435, 105133969.
Glycolate <=> Glyoxylate. Glycolate + NADP+ <=> Glyoxylate + NADPH + H+ (R00465, EC 1.1.1.79). Catalysed by glyoxylate/hydroxypyruvate reductase: 105109171, 105109172, 105128969, 105132820, 105132839; glyoxylate/succinic semialdehyde reductase: 105113646, 105117235, 105118516, 105118957.
Glycolate <=> Glyoxylate. Glycolate + Oxygen <=> Glyoxylate + Hydrogen peroxide (R00475, EC 1.1.3.15). Catalysed by (S)-2-hydroxy-acid oxidase: 105113810, 105129258, 105133246, 105133982, 105133984.
Glycolate <=> Glyoxylate. Glycolate + NAD+ <=> Glyoxylate + NADH + H+ (R00717, EC 1.1.1.29). Catalysed by glycerate dehydrogenase: HPR.
3-Hydroxypropanoate <=> 3-Oxopropanoate. 3-Hydroxypropanoate + NAD+ <=> 3-Oxopropanoate + NADH + H+ (R01608, EC 1.1.1.59). Catalysed by 3-hydroxyisobutyrate/3-hydroxypropionate dehydrogenase: 105136238.
Succinate <=> Succinyl-CoA. ITP + Succinate + CoA <=> IDP + Orthophosphate + Succinyl-CoA (R00727, EC 6.2.1.4). Catalysed by succinyl-CoA synthetase alpha subunit: 105110360, 105123937, 105142015; succinyl-CoA synthetase beta subunit: 105115284, 105125615.
Fumarate + Acetoacetate <=> 4-Fumarylacetoacetate. Acetoacetate + Fumarate <=> 4-Fumarylacetoacetate + H2O (R01364, EC 3.7.1.2). Catalysed by fumarylacetoacetase: 105113960.
(S)-Malate <=> Glyoxylate. (S)-Malate + CoA <=> Acetyl-CoA + H2O + Glyoxylate (R00472, EC 2.3.3.9). Catalysed by malate synthase: MLS (105125361).
Pyruvate <=> Phosphoenolpyruvate. ATP + Pyruvate <=> ADP + Phosphoenolpyruvate (R00200, EC 2.7.1.40). Catalysed by pyruvate kinase: 105109018, PKP-BETA1 (105109059), 105109381, 105115254, 105116173, 105118305, 105121596, 105121777, 105125505, 105126070, 105127690, PKP3 (105128316), 105129776, 105130003, 105131701, 105132498, 105141148, 105142288.
Pyruvate <=> Acetyl-CoA. Pyruvate + CoA + NAD+ <=> Acetyl-CoA + CO2 + NADH + H+ (R00209, EC 1.2.1.104). Catalysed by pyruvate dehydrogenase E1 component subunit alpha: 105112575, 105126251, 105132390; pyruvate dehydrogenase E1 component subunit beta: 105110004, 105118701, 105119837, 105123061, 105133740; dihydrolipoyl dehydrogenase: 105114975, 105115793, 105118992, 105122055, LPD1 (105122725); pyruvate dehydrogenase E2 component (dihydrolipoyllysine-residue acetyltransferase): 105108941, LTA2 (105113514), 105115070, 105115255, 105115545, EMB3003 (105135124).
(S)-3-Hydroxybutanoyl-CoA <=> Acetoacetyl-CoA. (S)-3-Hydroxybutanoyl-CoA + NADP+ <=> Acetoacetyl-CoA + NADPH + H+ (R01976, EC 1.1.1.157). Catalysed by 3-hydroxybutyryl-CoA dehydrogenase: 105139160.
L-Glutamate <=> L-Glutamine. 2 L-Glutamate + 2 Oxidized ferredoxin <=> L-Glutamine + 2-Oxoglutarate + 2 Reduced ferredoxin + 2 H+ (R00021, EC 1.4.7.1). Catalysed by glutamate synthase (ferredoxin): 105108000, GLU2 (105127577).
L-Glutamate <=> L-Glutamine. 2 L-Glutamate + NAD+ <=> L-Glutamine + 2-Oxoglutarate + NADH + H+ (R00093, EC 1.4.1.14). Catalysed by glutamate synthase (NADH): 105109026, 105110510.
L-Glutamate <=> 2-Oxoglutarate. L-Glutamate + NAD+ + H2O <=> 2-Oxoglutarate + Ammonia + NADH + H+ (R00243, EC 1.4.1.3). Catalysed by glutamate dehydrogenase (NAD(P)+): 105110261, 105123550, 105132514, 105136621.
2-Oxoglutarate <=> Succinyl-CoA. 2-Oxoglutarate + CoA + NAD+ <=> Succinyl-CoA + CO2 + NADH + H+ (R08549, EC 1.2.1.105). Catalysed by 2-oxoglutarate dehydrogenase E1 component: 105125321, 105127504, 105127669; dihydrolipoyl dehydrogenase: 105114975, 105115793, 105118992, 105122055, LPD1; 2-oxoglutarate dehydrogenase E2 component (dihydrolipoamide succinyltransferase): 105119062, 105141254.
L-Glutamate <=> 4-Aminobutanoate. L-Glutamate <=> 4-Aminobutanoate + CO2 (R00261, EC 4.1.1.15). Catalysed by glutamate decarboxylase: 105108224, 105112057, 105112058, 105123705, 105125952, 105135287.
4-Aminobutanoate <=> Succinate semialdehyde. 4-Aminobutanoate + Pyruvate <=> Succinate semialdehyde + L-Alanine (R10178, EC 2.6.1.96). Catalysed by 4-aminobutyrate---pyruvate transaminase: 105108440, 105110936.
L-Glutamate <=> L-Glutamyl-tRNA(Glu). tRNA(Glu) + L-Glutamate + ATP <=> L-Glutamyl-tRNA(Glu) + Diphosphate + AMP (R05578, EC 6.1.1.17). Catalysed by glutamyl-tRNA synthetase: ERS (105108293), 105135759.
